Sulfur relay system - Sphingopyxis sp. BSN-002
KEGG pathway spbs04122
Organism: Sphingopyxis sp. BSN-002 (Prokaryotes > Bacteria > Alphaproteobacteria > Sphingopyxis)
The steps and any description are KEGG's general ones. This genome's genes are matched to them by orthology.
Class: Genetic Information Processing > Folding, sorting and degradation

## Interactions and regulation (reference wiring, genes placed by orthology)
  L7H23_18295 [iscS] activates sseA.
  L7H23_18295 [iscS] activates L7H23_07305 [tusA].
  L7H23_02885 [moaD] binds L7H23_09245 [moeB].
  L7H23_02885 [moaD] activates L7H23_02880 [MOCS2B].
  L7H23_18295 [iscS] activates L7H23_09245 [moeB].

## Genes
  L7H23_18295: aminotransferase class V-fold PLP-dependent enzyme [K04487; EC 2.8.1.7]
  sseA (L7H23_08490): (GenBank) 3-mercaptopyruvate sulfurtransferase [K01011; EC 2.8.1.1, 2.8.1.2]
  L7H23_07305: sulfurtransferase TusA family protein [K04085; EC 2.8.1.-]
  mnmA (L7H23_14765): (GenBank) tRNA 2-thiouridine(34) synthase MnmA [K00566; EC 2.8.1.13]
  L7H23_02880: molybdenum cofactor biosynthesis protein MoaE [K03635; EC 2.8.1.12]
  moaA (L7H23_16405): (GenBank) GTP 3',8-cyclase MoaA [K03639; EC 4.1.99.22]
  L7H23_02885: MoaD/ThiS family protein [K03636]
  L7H23_09245: HesA/MoeB/ThiF family protein [K21029; EC 2.7.7.80]
  moaC (L7H23_02775): (GenBank) cyclic pyranopterin monophosphate synthase MoaC [K03637; EC 4.6.1.17]
  moaB (L7H23_02670): (GenBank) molybdenum cofactor biosynthesis protein B [K03638; EC 2.7.7.75]
  thiS (L7H23_16850): (GenBank) sulfur carrier protein ThiS [K03154]
